A KEGG organism pathway
Organism: Methylacidiphilum kamchatkense (Prokaryotes > Bacteria > Verrucomicrobiota > Methylacidiphilum)
Derived from the reference map by orthology, which does not show that the pathway is active here.

[Reaction sequence 1]
1) Nitrate => Nitrite. Nitrite + Acceptor + H2O <=> Nitrate + Reduced acceptor (R00798, EC 1.7.99.-). Catalysed by assimilatory nitrate reductase catalytic subunit: kam1_1099.
2) Nitrite => Ammonia. Ammonia + 3 NAD+ + 2 H2O <=> Nitrite + 3 NADH + 3 H+ (R00787, EC 1.7.1.4). Catalysed by nitrite reductase [NAD(P)H] small subunit: kam1_1097; nitrite reductase [NAD(P)H] large subunit: kam1_1098. Alternatively: Ammonia + 3 NADP+ + 2 H2O <=> Nitrite + 3 NADPH + 3 H+ (R00789, EC 1.7.1.4). Catalysed by nitrite reductase [NAD(P)H] small subunit: kam1_1097; nitrite reductase [NAD(P)H] large subunit: kam1_1098.

[Reaction sequence 2]
1) Ammonia => Hydroxylamine. Ammonia + Oxygen + Ubiquinol <=> Hydroxylamine + H2O + Ubiquinone (R00148, EC 1.14.99.39). Catalysed by methane/ammonia monooxygenase subunit B: pmoB3 (kam1_1358), pmoB2 (kam1_1508), pmoB1 (kam1_1511); methane/ammonia monooxygenase subunit C: pmoC3 (kam1_1360), pmoC5 (kam1_1507), pmoC2 (kam1_1510), pmoC1 (kam1_1513), pmoC4 (kam1_1973).
2) Hydroxylamine => Nitrite. Hydroxylamine + H2O + 4 Ferricytochrome c <=> Nitrite + 4 Ferrocytochrome c + 5 H+ (R10164, EC 1.7.2.6). Catalysed by hydroxylamine dehydrogenase: kam1_2135.

[Further reactions]
- Nitrogen => Ammonia. 16 ATP + Nitrogen + 8 Reduced ferredoxin + 8 H+ + 16 H2O <=> 16 Orthophosphate + 16 ADP + 8 Oxidized ferredoxin + 2 Ammonia + Hydrogen (R05185, EC 1.18.6.1). Catalysed by nitrogenase molybdenum-iron protein alpha chain: nifD (kam1_432); nitrogenase iron protein NifH: nifH (kam1_431); nitrogenase molybdenum-iron protein beta chain: nifK (kam1_433).
- Nitric oxide => Nitrous oxide. 2 Nitric oxide + 2 Ferrocytochrome c + 2 H+ <=> Nitrous oxide + 2 Ferricytochrome c + H2O (R00294, EC 1.7.2.5). Catalysed by nitric oxide reductase subunit C: kam1_41; nitric oxide reductase subunit B: kam1_42.

The pathway described above: Nitrogen cycle - Methylacidiphilum kamchatkense
KEGG pathway mkc01310
Class: Pathway map

[Modules complete in this genome]
- Assimilatory nitrate reduction, nitrate => ammonia (M00531)
- Nitrogen fixation, nitrogen => ammonia (M00175)
